KBase model GCF_000023145.1: Ubiquinone and other terpenoid-quinone biosynthesis
Organism: Corynebacterium kroppenstedtii DSM 44385
15 reactions and 10 genes.
The model file names no subsystems; reactions are grouped by the subsystem or pathway that their identifiers have in BiGG, VMH, KEGG or MetaCyc, so a group may be only a fragment of its pathway.

1. L-Tyrosine:2-oxoglutarate aminotransferase, EC 2.6.1.1, 2.6.1.5, 2.6.1.57
   2-Oxoglutarate + L-Tyrosine <-> L-Glutamate + p-hydroxyphenylpyruvate  (cytosol)
   Genes: (CKROP_RS08650 and CKROP_RS02095) or (CKROP_RS03865 and CKROP_RS00950)
   KEGG R00734

2. 4-Hydroxyphenylpyruvate:oxygen oxidoreductase (hydroxylating,decarboxylating), EC 1.13.11.27
   O2 + p-hydroxyphenylpyruvate <-> CO2 + Homogentisate  (cytosol)
   Genes: CKROP_RS09010
   KEGG R02521

3. Chorismate hydroxymutase, EC 5.4.4.2, 5.4.99.6
   Chorismate <-> Isochorismate  (cytosol)
   Genes: CKROP_RS06070
   KEGG R01717

4. 2-succinyl-5-enolpyruvyl-6-hydroxy-3-cyclohexene-1-carboxylate synthase, EC 2.2.1.9
   2-Oxoglutarate + H+ + Isochorismate -> CO2 + 2-Succinyl-5-enolpyruvyl-6-hydroxy-3-cyclohexene-1-carboxylate  (cytosol)
   Genes: menD
   KEGG R08165

5. 2-succinyl-6-hydroxy-2,4-cyclohexadiene-1-carboxylate synthase, EC 4.2.99.20
   2-Succinyl-5-enolpyruvyl-6-hydroxy-3-cyclohexene-1-carboxylate -> Pyruvate + SHCHC  (cytosol)
   KEGG R08166

6. (1R,6R)-6-hydroxy-2-succinylcyclohexa-2,4-diene-1-carboxylate hydrolyase (2-succinylbenzoate-forming), EC 4.2.1.113
   SHCHC -> H2O + Succinylbenzoate  (cytosol)
   Genes: CKROP_RS09295
   KEGG R04031

7. O-Succinylbenzoate:CoA ligase (AMP-forming), EC 6.2.1.26
   ATP + CoA + Succinylbenzoate -> PPi + AMP + H+ + Succinylbenzoyl-CoA  (cytosol)
   Genes: CKROP_RS09325
   KEGG R04030

8. O-Succinylbenzoyl-CoA 1,4-dihydroxy-2-naphthoate-lyase, EC 4.1.3.36
   Succinylbenzoyl-CoA -> CoA + 1-4-Dihydroxy-2-naphthoate  (cytosol)
   Genes: CKROP_RS09300
   KEGG R04150

9. 4-(2-carboxyphenyl)-4-oxobutanoyl-CoA dehydratase (cyclizing), EC 4.1.3.36
   H+ + Succinylbenzoyl-CoA -> H2O + 1,4-Dihydroxy-2-naphthoyl-CoA  (cytosol)
   Genes: CKROP_RS09300
   KEGG R07263

10. rxn03397_c0, EC 2.1.1.201
   S-Adenosyl-L-methionine + 2-Octaprenyl-6-methoxy-1,4-benzoquinone -> S-Adenosyl-homocysteine + H+ + 2-Octaprenyl-3-methyl-6-methoxy-1,4-benzoquinone  (cytosol)
   KEGG R04990

11. 2-Octaprenyl-3-methyl-6-methoxy-1,4-benzoquinone ,NADPH2:oxygen oxidoreductase, EC 1.14.13.-
   NADPH + O2 + H+ + 2-Octaprenyl-3-methyl-6-methoxy-1,4-benzoquinone -> H2O + NADP + 2-Octaprenyl-3-methyl-5-hydroxy-6-methoxy-1,4-benzoquinone  (cytosol)
   KEGG R06146

12. 3-demethylubiquinone-9 3-o-methyltransferase, EC 2.1.1.64
   S-Adenosyl-L-methionine + 2-Octaprenyl-3-methyl-5-hydroxy-6-methoxy-1,4-benzoquinone -> S-Adenosyl-homocysteine + H+ + Ubiquinone-8  (cytosol)
   KEGG R05614

13. S-adenosyl-L-methionine:3-(all-trans-octaprenyl)benzene-1,2-diol 2-O-methyltransferase, EC 2.1.1.222
   S-Adenosyl-L-methionine + 2-Octaprenyl-6-hydroxyphenol -> S-Adenosyl-homocysteine + H+ + 2-Octaprenyl-6-methoxyphenol  (cytosol)
   KEGG R04988

14. all-trans-octaprenyl-diphosphate:4-hydroxybenzoate 3-octaprenyltransferase, EC 2.5.1.-, 2.5.1.39
   4-Hydroxybenzoate + Farnesylfarnesylgeraniol -> PPi + H+ + 3-Octaprenyl-4-hydroxybenzoate  (cytosol)
   KEGG R05615

15. 3-octaprenyl-4-hydroxybenzoate carboxy-lyase, EC 4.1.1.-
   H+ + 3-Octaprenyl-4-hydroxybenzoate -> CO2 + 2-Octaprenylphenol  (cytosol)
   KEGG R04986

Genes: CKROP_RS09300, CKROP_RS08650, CKROP_RS02095, CKROP_RS03865, CKROP_RS00950, CKROP_RS09010, menD, CKROP_RS09325, CKROP_RS06070, CKROP_RS09295